One subsystem of Gut microbiome atlas model msp_0343, a genome-scale metabolic model of [Clostridium] sp. CAG:413 (metagenomic species pangenome msp_0343): 3 reactions.
The model file names no subsystems; reactions are grouped by the subsystem or pathway that their identifiers have in BiGG, VMH, KEGG or MetaCyc, so a group may be only a fragment of its pathway.

1. D-Glutamine amidohydrolase, EC 3.5.1.2, 3.5.1.35, 3.5.1.38
   H2O + D-Glutamine → NH3 + D-Glutamate  (cytosol)

2. UDP-N-acetylmuramoyl-L-alanine:D-glutamate ligase(ADP-forming), EC 6.3.2.9
   ATP + D-Glutamate + UDP-N-acetylmuramoyl-L-alanine → ADP + Phosphate + H+ + UDP-N-acetylmuramoyl-L-alanyl-D-glutamate  (cytosol)

3. UDP-N-acetylmuramate:L-alanine ligase (ADP-forming), EC 6.3.2.8
   ATP + L-Alanine + UDP-MurNAc → ADP + Phosphate + H+ + UDP-N-acetylmuramoyl-L-alanine  (cytosol)

Subsystem: D-Glutamine and D-glutamate metabolism